Pentose and glucuronate interconversions in Ruminococcus sp. JC304
Subsystem of 1095771.0 (lanl/friendlyNets), a genome-scale metabolic model of Ruminococcus sp. JC304. It holds 3 reactions and 4 genes.
The model file names no subsystems; reactions are grouped by the subsystem or pathway that their identifiers have in BiGG, VMH, KEGG or MetaCyc, so a group may be only a fragment of its pathway.

1. UDP-glucose:NAD+ 6-oxidoreductase, EC 1.1.1.22
   2 NAD + UDP-glucose + H2O ⇌ 2 NADH + UDPglucuronate + 3 H+  (cytosol)
   Genes: MCR5728820.1 or MCR5730351.1

2. D-xylose aldose-ketose-isomerase, EC 5.3.1.5
   Xylose ⇌ D-Lyxulose  (cytosol)
   Genes: MCR5731153.1

3. ATP:D-xylulose 5-phosphotransferase, EC 2.7.1.17
   D-Lyxulose + ATP → D-Xylulose5-phosphate + ADP + H+  (cytosol)
   Genes: MCR5731155.1